One subsystem of SRR9220463.asm1 (Gibbons-Lab/2021_microbiome_course_data), a genome-scale metabolic model of an organism or community that the file does not name: 31 reactions and 36 genes.
The model file names no subsystems; reactions are grouped by the subsystem or pathway that their identifiers have in BiGG, VMH, KEGG or MetaCyc, so a group may be only a fragment of its pathway.

1. Phosphoribosylaminoimidazole carboxylase (mutase rxn), EC 5.4.99.18
   5-amino-1-(5-phospho-D-ribosyl)imidazole-4-carboxylate ⇌ 5-phosphoribosyl-5-carboxyaminoimidazole  (cytosol)
   Genes: k141_109_12
   Rhea 13193, 13194; KEGG R07405; MetaNetX MNXR95645

2. Aminoimidazole riboside kinase
   Aminoimidazole-riboside + ATP → ADP + 5-amino-1-(5-phospho-D-ribosyl)imidazole + 3 H+  (cytosol)
   Genes: k141_186_127
   MetaNetX MNXR95647

3. Phosphoribosylaminoimidazole carboxylase, EC 6.3.4.18
   5-amino-1-(5-phospho-D-ribosyl)imidazole + ATP + Bicarbonate → 5-phosphoribosyl-5-carboxyaminoimidazole + ADP + H+ + Phosphate  (cytosol)
   Genes: k141_109_11
   Rhea 19317, 19318; MetaNetX MNXR95644

4. Aspartate carbamoyltransferase, EC 2.1.3.2
   L-Aspartate + Carbamoyl phosphate → N-Carbamoyl-L-aspartate + H+ + Phosphate  (cytosol)
   Genes: k141_154_28 or k141_159_199 or (k141_154_28 and k141_154_29)
   Rhea 20013, 20014; KEGG R01397; MetaNetX MNXR96080

5. Dihydroorotase, EC 3.5.2.3
   (S)-Dihydroorotate + H2O ⇌ N-Carbamoyl-L-aspartate + H+  (cytosol)
   Genes: k141_109_1 or k141_141_24 or k141_154_28 or k141_159_79
   Rhea 24296, 24297; KEGG R01993; MetaNetX MNXR97428

6. CTP synthase (glutamine), EC 6.3.4.2
   ATP + L-Glutamine + H2O + UTP → ADP + CTP + L-Glutamate + 2 H+ + Phosphate  (cytosol)
   Genes: k141_254_216
   Rhea 26426, 26427; KEGG R00573; MetaNetX MNXR96945

7. Dihydoorotic acid dehydrogenase (quinone8)
   (S)-Dihydroorotate + Ubiquinone-8 → Orotate + Ubiquinol-8  (cytosol)
   Genes: k141_141_122
   Rhea 28687, 28688; MetaNetX MNXR97418

8. Orotate phosphoribosyltransferase, EC 2.4.2.10
   Orotidine 5'-phosphate + Diphosphate ⇌ Orotate + 5-Phospho-alpha-D-ribose 1-diphosphate  (cytosol)
   Genes: k141_162_15
   Rhea 10380, 10381; KEGG R01870; MetaNetX MNXR102231

9. Glutamine phosphoribosyldiphosphate amidotransferase, EC 2.4.2.14
   L-Glutamine + H2O + 5-Phospho-alpha-D-ribose 1-diphosphate → L-Glutamate + Diphosphate + 5-Phospho-beta-D-ribosylamine  (cytosol)
   Genes: k141_186_163
   Rhea 14905, 14906; KEGG R01072; MetaNetX MNXR100287

10. Phosphoribosylglycinamide synthase, EC 6.3.4.13
   ATP + Glycine + 5-Phospho-beta-D-ribosylamine ⇌ ADP + N1-(5-Phospho-D-ribosyl)glycinamide + H+ + Phosphate  (cytosol)
   Genes: k141_43_27
   KEGG R04144; MetaNetX MNXR103139

11. Phosphoribosylglycinamide formyltransferase, EC 2.1.2.2
   10-Formyltetrahydrofolate + N1-(5-Phospho-D-ribosyl)glycinamide ⇌ N2-Formyl-N1-(5-phospho-D-ribosyl)glycinamide + H+ + 5,6,7,8-Tetrahydrofolate  (cytosol)
   Genes: k141_186_8 or k141_258_238 or k141_43_27
   Rhea 15053, 15054; KEGG R04325; MetaNetX MNXR99623

12. Phosphoribosylformylglycinamidine synthase, EC 6.3.5.3
   ATP + N2-Formyl-N1-(5-phospho-D-ribosyl)glycinamide + L-Glutamine + H2O → ADP + 2-(Formamido)-N1-(5-phospho-D-ribosyl)acetamidine + L-Glutamate + 2 H+ + Phosphate  (cytosol)
   Genes: k141_1_109
   Rhea 17129, 17130; MetaNetX MNXR138721

13. Phosphoribosylaminoimidazole synthase, EC 6.3.3.1
   ATP + 2-(Formamido)-N1-(5-phospho-D-ribosyl)acetamidine → ADP + 5-amino-1-(5-phospho-D-ribosyl)imidazole + H+ + Phosphate  (cytosol)
   Genes: k141_186_9 or k141_43_27
   Rhea 23032, 23033; MetaNetX MNXR138720

14. Phosphoribosylaminoimidazolecarboxamide formyltransferase, EC 2.1.2.3
   10-Formyltetrahydrofolate + 5-Amino-1-(5-Phospho-D-ribosyl)imidazole-4-carboxamide ⇌ 5-Formamido-1-(5-phospho-D-ribosyl)imidazole-4-carboxamide + 5,6,7,8-Tetrahydrofolate  (cytosol)
   Genes: k141_43_28
   Rhea 22192, 22193; KEGG R04560; MetaNetX MNXR95639

15. IMP cyclohydrolase, EC 2.1.2.3, 3.5.4.10
   H2O + IMP ⇌ 5-Formamido-1-(5-phospho-D-ribosyl)imidazole-4-carboxamide  (cytosol)
   Genes: k141_43_28
   Rhea 18445, 18446; KEGG R01127; MetaNetX MNXR100783

16. GAR transformylase-T, EC 2.1.2.-
   ATP + Formate + N1-(5-Phospho-D-ribosyl)glycinamide → ADP + N2-Formyl-N1-(5-phospho-D-ribosyl)glycinamide + H+ + Phosphate  (cytosol)
   Genes: k141_186_8 or k141_258_238
   Rhea 24829, 24830; KEGG R06974; MetaNetX MNXR100042

17. Dihydroorotic acid (menaquinone-8)
   (S)-Dihydroorotate + Menaquinone 8 → Menaquinol 8 + Orotate  (cytosol)
   Genes: k141_141_122
   Rhea 29199, 29200; MetaNetX MNXR97421

18. Dihydoorotic acid dehydrogenase  irreversible, EC 1.3.99.11
   (S)-Dihydroorotate + O2 → Hydrogen peroxide + Orotate  (cytosol)
   Genes: k141_141_122 or k141_240_104
   Rhea 15441, 15442; MetaNetX MNXR97426

19. Orotidine-5'-phosphate decarboxylase, EC 4.1.1.23
   H+ + Orotidine 5'-phosphate → CO2 + UMP  (cytosol)
   Genes: k141_162_15 or k141_42_29
   Rhea 11596, 11597; KEGG R00965; MetaNetX MNXR102190

20. Phosphoribosylaminoimidazolesuccinocarboxamide synthase, EC 6.3.2.6
   5-amino-1-(5-phospho-D-ribosyl)imidazole-4-carboxylate + L-Aspartate + ATP → (S)-2-[5-Amino-1-(5-phospho-D-ribosyl)imidazole-4-carboxamido]succinate + ADP + H+ + Phosphate  (cytosol)
   Genes: k141_186_32
   Rhea 22628, 22629; KEGG R04591; MetaNetX MNXR108987

21. Adenylosuccinate lyase, EC 4.3.2.2
   (S)-2-[5-Amino-1-(5-phospho-D-ribosyl)imidazole-4-carboxamido]succinate ⇌ 5-Amino-1-(5-Phospho-D-ribosyl)imidazole-4-carboxamide + Fumarate  (cytosol)
   Genes: k141_46_9
   Rhea 23920, 23921; KEGG R04559; MetaNetX MNXR108966

22. Adenylsuccinate lyase, EC 4.3.2.2
   N6-(1,2-Dicarboxyethyl)-AMP ⇌ AMP + Fumarate  (cytosol)
   Genes: k141_46_9
   Rhea 16853, 16854; KEGG R01083; MetaNetX MNXR95493

23. Fumarate dependent DHORD, EC 1.3.98.1
   (S)-Dihydroorotate + Fumarate → Orotate + Succinate  (cytosol)
   Genes: k141_141_122
   Rhea 30059, 30060; KEGG R01867; MetaNetX MNXR97425

24. Pseudouridine kinase
   ATP + Pseudouridine → ADP + H+ + Pseudouridine 5 phosphate  (cytosol)
   Genes: k141_240_85

25. YUMP synthetase
   Alpha-D-Ribose 5-phosphate + Uracil ⇌ H2O + Pseudouridine 5 phosphate  (cytosol)
   Genes: k141_148_151 or k141_159_224 or k141_240_86 or (k141_159_3 and k141_240_67 and k141_42_15)
   MetaNetX MNXR103310

26. Adenylosuccinate synthase, EC 6.3.4.4
   L-Aspartate + GTP + IMP → N6-(1,2-Dicarboxyethyl)-AMP + GDP + 2 H+ + Phosphate  (cytosol)
   Genes: k141_215_165
   Rhea 15753, 15754; KEGG R01135; MetaNetX MNXR95495

27. Guanylate kinase  GMPdATP, EC 2.7.4.8
   DATP + GMP ⇌ DADP + GDP  (cytosol)
   Genes: k141_162_9
   MetaNetX MNXR100145

28. GMP reductase, EC 1.7.1.7
   GMP + 2 H+ + NADPH → IMP + NADP+ + Ammonium  (cytosol)
   Genes: k141_159_268
   Rhea 17185, 17186; KEGG R01134; MetaNetX MNXR100382

29. IMP dehydrogenase, EC 1.1.1.205
   H2O + IMP + NAD+ → H+ + NADH + Xanthosine 5'-phosphate  (cytosol)
   Genes: k141_116_92 or k141_1_56
   Rhea 11708, 11709; KEGG R01130; MetaNetX MNXR100830

30. GMP synthase, EC 6.3.5.2
   ATP + Ammonium + Xanthosine 5'-phosphate → AMP + GMP + 2 H+ + Diphosphate  (cytosol)
   Genes: k141_1_55
   Rhea 18301, 18302; KEGG R01230; MetaNetX MNXR100383

31. GMP synthase, EC 6.3.5.2
   ATP + L-Glutamine + H2O + Xanthosine 5'-phosphate → AMP + L-Glutamate + GMP + 2 H+ + Diphosphate  (cytosol)
   Genes: k141_1_55
   Rhea 11680, 11681; KEGG R01231; MetaNetX MNXR100384

Genes: k141_46_9, k141_215_165, k141_43_28, k141_109_11, k141_109_12, k141_186_127, k141_154_28, k141_159_199, k141_154_29, k141_254_216, k141_141_122, k141_240_104, k141_109_1, k141_141_24, k141_159_79, k141_186_8, k141_258_238, k141_43_27, k141_162_9, k141_186_163, k141_159_268, k141_1_55, k141_116_92, k141_1_56, k141_162_15, k141_42_29, k141_186_9, k141_186_32, k141_1_109, k141_240_85, k141_148_151, k141_159_224, k141_240_86, k141_159_3, k141_240_67, k141_42_15

Subsystem: Purine and Pyrimidine Biosynthesis